One subsystem of GCF_001457615_Pseud (hariszaf/metabolic_toy_model), a genome-scale metabolic model of an organism or community that the file does not name: 17 reactions and 25 genes.
The model file names no subsystems; reactions are grouped by the subsystem or pathway that their identifiers have in BiGG, VMH, KEGG or MetaCyc, so a group may be only a fragment of its pathway.

reaction | equation | compartment | EC | gene rule | PMID
Aspartate kinase | L-Aspartate + ATP <-> 4-Phospho-L-aspartate + ADP | cytosol | 2.7.2.4 | NZ_LN831024_1_4200 | -
Aspartate-semialdehyde dehydrogenase | L-Aspartate 4-semialdehyde + NADP+ + Phosphate <-> 4-Phospho-L-aspartate + H+ + NADPH | cytosol | 1.2.1.11 | NZ_LN831024_1_1850 or NZ_LN831024_1_1851 | -
L-allo-threonine dehydrogenase | L-Allo-threonine + NADP+ <-> L-2-Amino-3-oxobutanoate + H+ + NADPH | cytosol | 1.1.1.381 | NZ_LN831024_1_5151 | -
Homoserine dehydrogenase (NADPH) | L-Homoserine + NADP+ <-> L-Aspartate 4-semialdehyde + H+ + NADPH | cytosol | 1.1.1.3 | NZ_LN831024_1_1220 | -
Dihydrodipicolinate synthase | L-Aspartate 4-semialdehyde + Pyruvate -> 2,3-Dihydrodipicolinate + 2 H2O + H+ | cytosol | - | NZ_LN831024_1_226 or NZ_LN831024_1_3817 or NZ_LN831024_1_4099 or NZ_LN831024_1_755 | -
Dihydrodipicolinate reductase (NADPH) | 2,3-Dihydrodipicolinate + H+ + NADPH -> NADP+ + 2,3,4,5-Tetrahydrodipicolinate | cytosol | 1.3.1.26 | NZ_LN831024_1_4984 | -
Tetrahydrodipicolinate succinylase | H2O + Succinyl-CoA + 2,3,4,5-Tetrahydrodipicolinate -> CoA + N-Succinyl-2-L-amino-6-oxoheptanedioate | cytosol | 2.3.1.117 | NZ_LN831024_1_1291 | -
Succinyldiaminopimelate transaminase | 2-Oxoglutarate + N-Succinyl-LL-2,6-diaminoheptanedioate <-> L-Glutamate + N-Succinyl-2-L-amino-6-oxoheptanedioate | cytosol | 2.6.1.17 | NZ_LN831024_1_1298 or NZ_LN831024_1_264 or NZ_LN831024_1_4209 or NZ_LN831024_1_537 | -
Homoserine kinase | ATP + L-Homoserine -> ADP + H+ + O-Phospho-L-homoserine | cytosol | 2.7.1.39 | NZ_LN831024_1_5759 | -
Threonine synthase | H2O + O-Phospho-L-homoserine -> Phosphate + L-Threonine | cytosol | 4.2.3.1 | NZ_LN831024_1_1221 | -
Threonine aldolase | L-Threonine -> Acetaldehyde + Glycine | cytosol | 4.1.2.48, 4.1.2.5 | NZ_LN831024_1_4202 or NZ_LN831024_1_5677 | -
Phospho-L-threonine phosphatase (periplasmic) | H2O + L-Threonine O-3-phosphate -> Phosphate + L-Threonine | periplasm | 3.1.3 | NZ_LN831024_1_1672 | -
Succinyl-diaminopimelate desuccinylase | H2O + N-Succinyl-LL-2,6-diaminoheptanedioate -> LL-2,6-Diaminoheptanedioate + Succinate | cytosol | 3.5.1.18 | NZ_LN831024_1_3926 | -
Diaminopimelate epimerase | LL-2,6-Diaminoheptanedioate <-> Meso-2,6-Diaminoheptanedioate | cytosol | 5.1.1.7 | NZ_LN831024_1_5536 | -
Diaminopimelate decarboxylase | Meso-2,6-Diaminoheptanedioate + H+ -> CO2 + L-Lysine | cytosol | 4.1.1.20 | NZ_LN831024_1_5535 | -
Lysine decarboxylase | H+ + L-Lysine -> 1,5-Diaminopentane + CO2 | cytosol | 4.1.1.18 | NZ_LN831024_1_3233 or NZ_LN831024_1_3724 | -
L-allo-Threonine Aldolase | L-Allo-threonine -> Acetaldehyde + Glycine | cytosol | - | NZ_LN831024_1_4202 or NZ_LN831024_1_5677 | -

Subsystem: Threonine and Lysine Metabolism